Organism: Saccharomyces cerevisiae S288C
Source: YMDB

## Proteins
Probable 1-acyl-sn-glycerol-3-phosphate acyltransferase (SLC1, YDL052C, P33333); Glycerol-3-phosphate O-acyltransferase 1 (GPT1, YBL011W, P32784); Glycerol-3-phosphate O-acyltransferase 2 (GPT2, YKR067W, P36148); Lysophospholipid acyltransferase (ALE1, YOR175C, Q08548); CDP-diacylglycerol--glycerol-3-phosphate 3-phosphatidyltransferase (PGS1, YCL004W, P25578); Phosphatidate cytidylyltransferase (CDS1, YBR029C, P38221); Cardiolipin synthase (CRD1, YDL142C, Q07560); Lipase 5 (TGL5, YOR081C, Q12043); Lipase 4 (TGL4, YKR089C, P36165); Phosphatidylglycerophosphatase GEP4, mitochondrial (GEP4, YHR100C, P38812); Taz1p (N1NWI7); Cld1p (N1P9W4); Mitochondrial distribution and morphology protein 35 (MDM35, YKL053C-A, O60200); Mitochondrial distribution and morphology protein 10 (MDM10, YAL010C, P18409); Maintenance of mitochondrial morphology protein 1 (MMM1, YLL006W, P41800); Mitochondrial distribution and morphology protein 34 (MDM34, YGL219C, P53083); Phosphatidate cytidylyltransferase, mitochondrial (TAM41, YGR046W, P53230); Protein UPS1, mitochondrial (UPS1, YLR193C, Q05776); Lysophosphatidic acid:oleoyl-CoA acyltransferase 1 (LOA1, YPR139C, Q06508); Mitochondrial distribution and morphology protein 12 (MDM12, YOL009C, Q92328)

## Metabolites
Coenzyme A; Glycerol 3-phosphate; Pyrophosphate; LPA(16:0/0:0); Cytidine triphosphate; Palmityl-CoA; Dihydroxyacetone phosphate; Cytidine monophosphate; NADPH; NADP; hexadec-2-enoyl-CoA; palmitoyl-CoA; hydron; water; phosphate; PA(16:0/16:1(9Z)); CL(14:1(9Z)/14:1(11Z)/15:1(11Z)/23:1(11Z)); 1-MLCL(0:0/16:0/16:0/16:0); 2-MLCL(16:0/16:0/16:0/0:0); CDP-DG(14:1(9Z)/14:1(11Z)); CDP-DG(15:1(11Z)/23:1(11Z)); PA(14:1(9Z)/14:1(11Z)); PGP(16:0/16:0); PG(16:0/16:0); Glycerone phosphate

## Reactions of these enzymes among the pathway's metabolites
1. PA(14:1(9Z)/14:1(11Z)) + Hydrogen Ion + Cytidine triphosphate => Pyrophosphate + CDP-DG(14:1(9Z)/14:1(11Z)); enzyme: Phosphatidate cytidylyltransferase (CDS1), Phosphatidate cytidylyltransferase, mitochondrial (TAM41)
2. CDP-DG(14:1(9Z)/14:1(11Z)) + Glycerol 3-phosphate => PGP(16:0/16:0) + Hydrogen Ion + Cytidine monophosphate; enzyme: CDP-diacylglycerol--glycerol-3-phosphate 3-phosphatidyltransferase (PGS1)
3. PGP(16:0/16:0) + water => phosphate + PG(16:0/16:0); enzyme: Phosphatidylglycerophosphatase GEP4, mitochondrial (GEP4)
4. PG(16:0/16:0) + CDP-DG(15:1(11Z)/23:1(11Z)) => Cytidine monophosphate + Hydrogen Ion + CL(14:1(9Z)/14:1(11Z)/15:1(11Z)/23:1(11Z)); enzyme: Cardiolipin synthase (CRD1)
5. CL(14:1(9Z)/14:1(11Z)/15:1(11Z)/23:1(11Z)) => 1-MLCL(0:0/16:0/16:0/16:0); enzyme: Cld1p (N1P9W4)
6. 2-MLCL(16:0/16:0/16:0/0:0) => CL(14:1(9Z)/14:1(11Z)/15:1(11Z)/23:1(11Z)); enzyme: Taz1p (N1NWI7)

Pathway: Cardiolipin Biosynthesis CL(14:1(9Z)/14:1(11Z)/15:1(11Z)/23:1(11Z)) (PW010390)